Path2Models BMID000000141281: Arginine and proline metabolism
Organism: Lactococcus garvieae (strain ATCC 49156 / DSM 6783 / NCIMB 13208 / YT-3)
22 reactions and 22 genes.
The model assigns no subsystems; reactions are grouped by the KEGG pathway of their KEGG reaction, so a group may be only a fragment of its pathway. Arrows are two-way because the pipeline did not curate directions.

- H(+) + L-glutamine zwitterion + ADP + phosphate <=> NH4(+) + ATP + L-glutamate in the intracellular. L-Glutamate:ammonia ligase (ADP-forming) (EC 6.3.1.2), encoded by LCGT_1889 or MetaCyc_GH14_1949_MONOMER.
- ATP + L-glutamate <=> L-gamma-glutamyl phosphate(2-) + ADP in the intracellular. ATP:L-glutamate 5-phosphotransferase (EC 2.7.2.11), encoded by LCGT_0952 or MetaCyc_GH14_970_MONOMER.
- H(+) + L-gamma-glutamyl phosphate(2-) + NADPH <=> L-glutamic 5-semialdehyde zwitterion + NADP(+) + phosphate in the intracellular. L-glutamate-5-semialdehyde:NADP+ 5-oxidoreductase (phosphorylating) (EC 1.2.1.41), encoded by LCGT_0953 or MetaCyc_GH14_971_MONOMER.
- H(+) + H2O + (S)-1-pyrroline-5-carboxylate <=> L-glutamic 5-semialdehyde zwitterion in the intracellular. R03314, no gene assigned.
- 2 H(+) + (S)-1-pyrroline-5-carboxylate + NADPH <=> L-proline + NADP(+) in the intracellular. L-Proline:NADP+ 5-oxidoreductase (EC 1.5.1.2), encoded by LCGT_1624 or MetaCyc_GH14_1666_MONOMER.
- H(+) + H(+) + NADPH + 1-pyrroline-3-hydroxy-5-carboxylate <=> NADP(+) + trans-4-hydroxy-L-proline zwitterion in the intracellular. trans-4-Hydroxy-L-proline:NADP+ 5-oxidoreductase (EC 1.5.1.12, 1.5.1.2), encoded by LCGT_1624.
- H(+) + H(+) + NADH(2-) + 1-pyrroline-3-hydroxy-5-carboxylate <=> NAD(+) + trans-4-hydroxy-L-proline zwitterion in the intracellular. trans-4-Hydroxy-L-proline:NAD+ 5-oxidoreductase (EC 1.5.1.12, 1.5.1.2), encoded by LCGT_1624.
- H(+) + FADH2 + 1-pyrroline-3-hydroxy-5-carboxylate <=> trans-4-hydroxy-L-proline zwitterion + FAD in the intracellular. trans-4-Hydroxy-L-proline:(acceptor) oxidoreductase (EC 1.5.-.-, 1.5.1.12, 1.5.99.8), encoded by LCGT_1624.
- H(+) + H(+) + NADH(2-) + (S)-1-pyrroline-5-carboxylate <=> L-proline + NAD(+) in the intracellular. L-Proline:NAD+ 5-oxidoreductase (EC 1.5.1.2, 1.5.99.8), encoded by LCGT_1624.
- H(+) + AH2 + (S)-1-pyrroline-5-carboxylate <=> L-proline + an oxidized electron acceptor in the intracellular. L-proline:(acceptor) oxidoreductase (EC 1.5.99.8), encoded by LCGT_1624.
- 4 H2O + 2 L-citrulline zwitterion + 2 nitric oxide + 3 NADP(+) <=> H(+) + 4 dioxygen + 3 NADPH + 2 L-argininium(1+) in the intracellular. L-Arginine,NADPH:oxygen oxidoreductase (nitric-oxide-forming) (EC 1.14.13.165, 1.14.13.39), encoded by LCGT_0089.
- H2O + L-argininium(1+) <=> NH4(+) + L-citrulline zwitterion in the intracellular. L-Arginine iminohydrolase (EC 3.5.3.15, 3.5.3.6), encoded by LCGT_0089 or MetaCyc_GH14_98_MONOMER.
- H(+) + L-citrulline zwitterion + phosphate <=> L-ornithinium(1+) + carbamoyl phosphate(2-) in the intracellular. Carbamoyl-phosphate:L-ornithine carbamoyltransferase (EC 2.1.3.3), encoded by LCGT_0090 or MetaCyc_GH14_99_MONOMER.
- 2 H(+) + carbamoyl phosphate(2-) + ADP <=> CO(2) + NH4(+) + ATP in the intracellular. ATP:carbamate phosphotransferase (EC 2.7.2.2), encoded by LCGT_0092 or MetaCyc_GH14_101_MONOMER.
- 3 H(+) + carbamoyl phosphate(2-) + 2 ADP + phosphate <=> CO(2) + NH4(+) + H2O + 2 ATP in the intracellular. Carbon-dioxide:ammonia ligase (ADP-forming,carbamate-phosphorylating) (EC 6.3.4.16), encoded by LCGT_0092 or MetaCyc_GH14_1270_MONOMER or MetaCyc_GH14_1364_MONOMER.
- H2O + 4-guanidiniumylbutanamide(1+) <=> 4-guanidinobutanoic acid zwitterion + NH4(+) in the intracellular. 4-Guanidinobutanamide amidohydrolase (EC 3.5.1.4), encoded by LCGT_0911 or MetaCyc_GH14_929_MONOMER or MetaCyc_GH14_1851_MONOMER.
- H2O + L-glutamine zwitterion <=> NH4(+) + L-glutamate in the intracellular. L-Glutamine amidohydrolase (EC 1.4.1.13, 1.4.7.1, 3.5.1.2, 3.5.1.38, 4.3.3.6, 6.3.5.4, 6.3.5.5), encoded by LCGT_1889 or MetaCyc_GH14_1270_MONOMER or MetaCyc_GH14_1364_MONOMER.
- H(+) + diphosphate(3-) + AMP + (N(omega)-L-arginino)succinate(1-) <=> L-citrulline zwitterion + ATP + L-aspartate(1-) in the intracellular. L-Citrulline:L-aspartate ligase (AMP-forming) (EC 6.3.4.5), no gene assigned.
- L-argininium(1+) + fumarate(2-) <=> (N(omega)-L-arginino)succinate(1-) in the intracellular. 2-(Nomega-L-arginino)succinate arginine-lyase (fumarate-forming) (EC 4.3.2.1), no gene assigned.
- pyruvate + glyoxylate <=> D-4-hydroxy-2-oxoglutarate in the intracellular. D-4-Hydroxy-2-oxoglutarate glyoxylate-lyase (EC 4.1.1.3, 4.1.2.14, 4.1.3.16), encoded by LCGT_0610.
- H(+) + N-acetylputrescinium + CoA <=> putrescine + acetyl-CoA(4-) in the intracellular. acetyl-CoA:putrescine N-acetyltransferase (EC 2.3.1.57), encoded by LCGT_1327 or MetaCyc_GH14_1348_MONOMER.
- putrescine + acetate <=> N-acetylputrescinium + H2O in the intracellular. N-Acetylputrescine acetylhydrolase (EC 3.5.1.62), encoded by LCGT_1327.